Arginine and proline metabolism - Gluconobacter oxydans 621H
KEGG pathway gox00330
Organism: Gluconobacter oxydans 621H (Prokaryotes > Bacteria > Alphaproteobacteria > Gluconobacter)
Derived from the reference map by orthology, which does not show that the pathway is active here.
Class: Metabolism > Amino acid metabolism

Proline biosynthesis, glutamate => proline (module M00015, complete in this genome)
Step 1: L-Glutamate => L-Glutamyl 5-phosphate. ATP + L-Glutamate <=> ADP + L-Glutamyl 5-phosphate (R00239, EC 2.7.2.11). Catalysed by glutamate 5-kinase: GOX0142.
Step 2: L-Glutamyl 5-phosphate => L-Glutamate 5-semialdehyde. L-Glutamate 5-semialdehyde + Orthophosphate + NADP+ <=> L-Glutamyl 5-phosphate + NADPH + H+ (R03313, EC 1.2.1.41). Catalysed by glutamate-5-semialdehyde dehydrogenase: GOX1147.
Step 3: L-Glutamate 5-semialdehyde <=> (S)-1-Pyrroline-5-carboxylate. L-Glutamate 5-semialdehyde <=> (S)-1-Pyrroline-5-carboxylate + H2O (R03314). Non-enzymatic.
Step 4: (S)-1-Pyrroline-5-carboxylate <=> L-Proline. L-Proline + NADP+ <=> (S)-1-Pyrroline-5-carboxylate + NADPH + H+ (R01251, EC 1.5.1.2). Catalysed by pyrroline-5-carboxylate reductase: GOX1131.

Proline degradation, proline => glutamate (module M00970, complete in this genome)
Step 1: L-Proline => (S)-1-Pyrroline-5-carboxylate. L-Proline + Quinone <=> (S)-1-Pyrroline-5-carboxylate + Hydroquinone (R01253, EC 1.5.5.2). Catalysed by RHH-type transcriptional regulator, proline utilization regulon repressor / proline dehydrogenase / delta 1-pyrroline-5-carboxylate dehydrogenase: GOX2117.
Step 2: (S)-1-Pyrroline-5-carboxylate <=> L-Glutamate 5-semialdehyde. L-Glutamate 5-semialdehyde <=> (S)-1-Pyrroline-5-carboxylate + H2O (R03314). Non-enzymatic.
Step 3: L-Glutamate 5-semialdehyde => L-Glutamate. L-Glutamate 5-semialdehyde + NADP+ + H2O <=> L-Glutamate + NADPH + H+ (R13148, EC 1.2.1.88). Catalysed by RHH-type transcriptional regulator, proline utilization regulon repressor / proline dehydrogenase / delta 1-pyrroline-5-carboxylate dehydrogenase: GOX2117.

Polyamine biosynthesis, arginine => agmatine => putrescine => spermidine (module M00133, partly present)
Step 1: L-Arginine => Agmatine. Reaction R00566. No gene is listed for this step.
Step 2: Agmatine => Putrescine. Reaction R01157. No gene is listed for this step.
Step 3: New starting compound: S-Adenosyl-L-methionine => S-Adenosylmethioninamine. S-Adenosyl-L-methionine + H+ <=> S-Adenosylmethioninamine + CO2 (R00178, EC 4.1.1.50). Catalysed by S-adenosylmethionine decarboxylase: GOX1090.
Step 4: S-Adenosylmethioninamine + Putrescine => Spermidine. S-Adenosylmethioninamine + Putrescine <=> 5'-Methylthioadenosine + Spermidine (R01920, EC 2.5.1.16). Catalysed by spermidine synthase: GOX1091.

Further reactions
(S)-1-Pyrroline-5-carboxylate <=> L-Proline. L-Proline + NAD+ <=> (S)-1-Pyrroline-5-carboxylate + NADH + H+ (R01248, EC 1.5.1.2). Catalysed by pyrroline-5-carboxylate reductase: GOX1131.
L-Ornithine => Putrescine. L-Ornithine <=> Putrescine + CO2 (R00670, EC 4.1.1.17). Catalysed by ornithine decarboxylase: GOX0440.
Creatinine <=> Creatine. Creatinine + H2O <=> Creatine (R01884, EC 3.5.2.10). Catalysed by creatinine amidohydrolase: GOX0917.
N-Methylhydantoin <=> N-Carbamoylsarcosine. ATP + N-Methylhydantoin + 2 H2O <=> ADP + Orthophosphate + N-Carbamoylsarcosine (R03187, EC 3.5.2.14). Catalysed by N-methylhydantoinase A: GOX0216; N-methylhydantoinase B: GOX0217.
L-Glutamate 5-semialdehyde => L-Glutamate. L-Glutamate 5-semialdehyde + NAD+ + H2O <=> L-Glutamate + NADH + H+ (R00245, EC 1.2.1.88). Catalysed by RHH-type transcriptional regulator, proline utilization regulon repressor / proline dehydrogenase / delta 1-pyrroline-5-carboxylate dehydrogenase: GOX2117.
(S)-1-Pyrroline-5-carboxylate => L-Glutamate. (S)-1-Pyrroline-5-carboxylate + NAD+ + 2 H2O <=> L-Glutamate + NADH + H+ (R00707, EC 1.2.1.88). Catalysed by RHH-type transcriptional regulator, proline utilization regulon repressor / proline dehydrogenase / delta 1-pyrroline-5-carboxylate dehydrogenase: GOX2117.
L-1-Pyrroline-3-hydroxy-5-carboxylate => Hydroxyproline. Hydroxyproline + NAD+ <=> L-1-Pyrroline-3-hydroxy-5-carboxylate + NADH + H+ (R03291, EC 1.5.1.2). Catalysed by pyrroline-5-carboxylate reductase: GOX1131.
L-1-Pyrroline-3-hydroxy-5-carboxylate => Hydroxyproline. Hydroxyproline + NADP+ <=> L-1-Pyrroline-3-hydroxy-5-carboxylate + NADPH + H+ (R03293, EC 1.5.1.2). Catalysed by pyrroline-5-carboxylate reductase: GOX1131.
L-4-Hydroxyglutamate semialdehyde => L-erythro-4-Hydroxyglutamate. L-erythro-4-Hydroxyglutamate + NADH + H+ <=> L-4-Hydroxyglutamate semialdehyde + NAD+ + H2O (R05051, EC 1.2.1.88). Catalysed by RHH-type transcriptional regulator, proline utilization regulon repressor / proline dehydrogenase / delta 1-pyrroline-5-carboxylate dehydrogenase: GOX2117.
L-erythro-4-Hydroxyglutamate => (4R)-4-Hydroxy-2-oxoglutarate. L-erythro-4-Hydroxyglutamate + 2-Oxoglutarate <=> (4R)-4-Hydroxy-2-oxoglutarate + L-Glutamate (R05052, EC 2.6.1.1). Catalysed by aspartate aminotransferase: GOX0190, GOX0189.
L-1-Pyrroline-3-hydroxy-5-carboxylate => L-erythro-4-Hydroxyglutamate. L-1-Pyrroline-3-hydroxy-5-carboxylate + NAD+ + 2 H2O <=> L-erythro-4-Hydroxyglutamate + NADH + H+ (R04444, EC 1.2.1.88). Catalysed by RHH-type transcriptional regulator, proline utilization regulon repressor / proline dehydrogenase / delta 1-pyrroline-5-carboxylate dehydrogenase: GOX2117.
L-1-Pyrroline-3-hydroxy-5-carboxylate => L-erythro-4-Hydroxyglutamate. L-1-Pyrroline-3-hydroxy-5-carboxylate + NADP+ + 2 H2O <=> L-erythro-4-Hydroxyglutamate + NADPH + H+ (R04445, EC 1.2.1.88). Catalysed by RHH-type transcriptional regulator, proline utilization regulon repressor / proline dehydrogenase / delta 1-pyrroline-5-carboxylate dehydrogenase: GOX2117.

Modules complete in this genome
Proline biosynthesis, glutamate => proline (M00015)
Proline degradation, proline => glutamate (M00970)
